AGORA 1.03 Filifactor alocis ATCC 35896: NAD metabolism
Organism: Filifactor alocis ATCC 35896
18 reactions and 12 genes.

1. L-aspartate oxidase, EC 1.4.1.21
   L-aspartate(1-) + NAD+ => 2 H+ + Iminoaspartate + NADH  (cytosol)
   Genes: g.26890.CDS.1629

2. quinolinate synthase, EC 2.5.1.72
   Dihydroxyacetone phosphate + Iminoaspartate => 2 H2O + phosphate + quinolinate(2-)  (cytosol)
   Genes: 546269.3.peg.298

3. Nicotinate-Nucleotide Diphosphorylase (Carboxylating), EC 2.4.2.19
   2 H+ + 5-Phospho-alpha-D-ribose 1-diphosphate + quinolinate(2-) => CO2 + Nicotinate D-ribonucleotide + Diphosphate  (cytosol)
   Genes: 546269.3.peg.297

4. Nicotinate-Nucleotide Adenylyltransferase, EC 2.7.7.1, 2.7.7.18
   ATP + H+ + Nicotinate D-ribonucleotide => Deamino-NAD+ + Diphosphate  (cytosol)
   Genes: 546269.3.peg.1090

5. NAD synthase (nh3), EC 6.3.1.5, 6.3.5.1
   ATP + Deamino-NAD+ + Ammonium => AMP + H+ + NAD+ + Diphosphate  (cytosol)
   Genes: 546269.3.peg.616

6. NAD Synthase (Glutamine-Hydrolysing), EC 6.3.5.1
   ATP + Deamino-NAD+ + L-glutamine + H2O => AMP + L-glutamate(1-) + H+ + NAD+ + Diphosphate  (cytosol)

7. Nicotinate-nucleotide dimethylbenzimidazole phosphoribosyltransferase, EC 2.4.2.21
   5,6-Dimethylbenzimidazole + Nicotinate D-ribonucleotide => N1-(5-Phospho-alpha-D-ribosyl)-5,6-dimethylbenzimidazole + H+ + Nicotinate  (cytosol)
   Genes: unknown gene

8. NAPRTase, EC 2.4.2.11
   H+ + Nicotinate + 5-Phospho-alpha-D-ribose 1-diphosphate => Nicotinate D-ribonucleotide + Diphosphate  (cytosol)
   Genes: g.26890.CDS.822

9. nucleotide phosphatase, EC 2.4.2.1
   H+ + Nicotinate + alpha-D-Ribose 1-phosphate <=> Nicotinate D-ribonucleoside + phosphate  (cytosol)
   Genes: g.26890.CDS.1790 or g.26890.CDS.1265

10. L-aspartate oxidase
   L-aspartate(1-) + FMN => Reduced FMN + H+ + Iminoaspartate  (cytosol)

11. L-aspartate:nad[c]P+ oxidoreductase (deaminating)
   L-aspartate(1-) + NADP+ => 2 H+ + Iminoaspartate + NADPH  (cytosol)
   Genes: g.26890.CDS.1629

12. NAD Kinase, EC 2.7.1.23
   ATP + NAD+ => ADP + H+ + NADP+  (cytosol)
   Genes: g.26890.CDS.152

13. NAD kinase (dTTP), EC 2.7.1.23
   dTTP + NAD+ => dTDP + H+ + NADP+  (cytosol)
   Genes: g.26890.CDS.152

14. NAD Nucleosidase, EC 3.2.2.5, 3.2.2.6, 3.5.1.-
   H2O + NAD+ => ADPribose + H+ + Nicotinamide  (cytosol)

15. nicotinamidase, EC 3.5.1.19
   H2O + Nicotinamide => Nicotinate + Ammonium  (cytosol)
   Genes: g.26890.CDS.1684

16. Purine-Nucleoside Phosphorylase, EC 2.4.2, 2.4.2.1
   phosphate + N-Ribosylnicotinamide <=> H+ + Nicotinamide + alpha-D-Ribose 1-phosphate  (cytosol)
   Genes: g.26890.CDS.1265 or g.26890.CDS.1790

17. nicotinamide-nucleotide adenylyltransferase, EC 2.7.7.1, 2.7.7.18
   ATP + H+ + NMN => NAD+ + Diphosphate  (cytosol)
   Genes: g.26890.CDS.664

18. NMN phosphatase
   ADP + H+ + NMN => ATP + N-Ribosylnicotinamide  (cytosol)
   Genes: g.26890.CDS.321